Transport [erm, lp] in Saccharomyces cerevisiae S288C
Subsystem of Model Exported from COBRA Toolbox (hongzhonglu/yeast_GEM_multi_omics_analysis), a genome-scale metabolic model of Saccharomyces cerevisiae S288C. It holds 78 reactions.

reaction | equation | compartment | EC | gene rule | PMID
laurate transport, ER membrane-lipid particle | laurate (s_2832) ⇌ laurate (s_2841) | cytoplasm | - | - | -
myristate transport, ER membrane-lipid particle | myristate (s_2835) ⇌ myristate (s_2844) | cytoplasm | - | - | -
lignoceric acid transport, ER membrane-lipid particle | lignoceric acid (s_2869) ⇌ lignoceric acid (s_2873) | cytoplasm | - | - | -
cerotic acid transport, ER membrane-lipid particle | cerotic acid (s_2870) ⇌ cerotic acid (s_2875) | cytoplasm | - | - | -
TAG (1-16:0, 2-16:1, 3-16:0) transport, ER membrane-lipid particle | triglyceride (1-16:0, 2-16:1, 3-16:0) (s_3011) ⇌ triglyceride (1-16:0, 2-16:1, 3-16:0) (s_3044) | cytoplasm | - | - | -
TAG (1-16:0, 2-16:1, 3-16:1) transport, ER membrane-lipid particle | triglyceride (1-16:0, 2-16:1, 3-16:1) (s_3019) ⇌ triglyceride (1-16:0, 2-16:1, 3-16:1) (s_3059) | cytoplasm | - | - | -
TAG (1-16:0, 2-16:1, 3-18:0) transport, ER membrane-lipid particle | triglyceride (1-16:0, 2-16:1, 3-18:0) (s_3027) ⇌ triglyceride (1-16:0, 2-16:1, 3-18:0) (s_3067) | cytoplasm | - | - | -
TAG (1-16:0, 2-16:1, 3-18:1) transport, ER membrane-lipid particle | triglyceride (1-16:0, 2-16:1, 3-18:1) (s_3035) ⇌ triglyceride (1-16:0, 2-16:1, 3-18:1) (s_3075) | cytoplasm | - | - | -
TAG (1-16:1, 2-16:1, 3-16:0) transport, ER membrane-lipid particle | triglyceride (1-16:1, 2-16:1, 3-16:0) (s_3013) ⇌ triglyceride (1-16:1, 2-16:1, 3-16:0) (s_3048) | cytoplasm | - | - | -
TAG (1-16:1, 2-16:1, 3-16:1) transport, ER membrane-lipid particle | triglyceride (1-16:1, 2-16:1, 3-16:1) (s_3021) ⇌ triglyceride (1-16:1, 2-16:1, 3-16:1) (s_3061) | cytoplasm | - | - | -
TAG (1-16:1, 2-16:1, 3-18:0) transport, ER membrane-lipid particle | triglyceride (1-16:1, 2-16:1, 3-18:0) (s_3029) ⇌ triglyceride (1-16:1, 2-16:1, 3-18:0) (s_3069) | cytoplasm | - | - | -
TAG (1-16:1, 2-16:1, 3-18:1) transport, ER membrane-lipid particle | triglyceride (1-16:1, 2-16:1, 3-18:1) (s_3037) ⇌ triglyceride (1-16:1, 2-16:1, 3-18:1) (s_3077) | cytoplasm | - | - | -
TAG (1-18:0, 2-16:1, 3-16:0) transport, ER membrane-lipid particle | triglyceride (1-18:0, 2-16:1, 3-16:0) (s_3015) ⇌ triglyceride (1-18:0, 2-16:1, 3-16:0) (s_3052) | cytoplasm | - | - | -
TAG (1-18:0, 2-16:1, 3-16:1) transport, ER membrane-lipid particle | triglyceride (1-18:0, 2-16:1, 3-16:1) (s_3023) ⇌ triglyceride (1-18:0, 2-16:1, 3-16:1) (s_3063) | cytoplasm | - | - | -
TAG (1-18:0, 2-16:1, 3-18:0) transport, ER membrane-lipid particle | triglyceride (1-18:0, 2-16:1, 3-18:0) (s_3031) ⇌ triglyceride (1-18:0, 2-16:1, 3-18:0) (s_3071) | cytoplasm | - | - | -
TAG (1-18:0, 2-16:1, 3-18:1) transport, ER membrane-lipid particle | triglyceride (1-18:0, 2-16:1, 3-18:1) (s_3039) ⇌ triglyceride (1-18:0, 2-16:1, 3-18:1) (s_3079) | cytoplasm | - | - | -
TAG (1-18:1, 2-16:1, 3-16:0) transport, ER membrane-lipid particle | triglyceride (1-18:1, 2-16:1, 3-16:0) (s_3017) ⇌ triglyceride (1-18:1, 2-16:1, 3-16:0) (s_3056) | cytoplasm | - | - | -
TAG (1-18:1, 2-16:1, 3-16:1) transport, ER membrane-lipid particle | triglyceride (1-18:1, 2-16:1, 3-16:1) (s_3025) ⇌ triglyceride (1-18:1, 2-16:1, 3-16:1) (s_3065) | cytoplasm | - | - | -
TAG (1-18:1, 2-16:1, 3-18:0) transport, ER membrane-lipid particle | triglyceride (1-18:1, 2-16:1, 3-18:0) (s_3033) ⇌ triglyceride (1-18:1, 2-16:1, 3-18:0) (s_3073) | cytoplasm | - | - | -
TAG (1-18:1, 2-16:1, 3-18:1) transport, ER membrane-lipid particle | triglyceride (1-18:1, 2-16:1, 3-18:1) (s_3041) ⇌ triglyceride (1-18:1, 2-16:1, 3-18:1) (s_3081) | cytoplasm | - | - | -
TAG (1-16:0, 2-18:1, 3-16:0) transport, ER membrane-lipid particle | triglyceride (1-16:0, 2-18:1, 3-16:0) (s_3012) ⇌ triglyceride (1-16:0, 2-18:1, 3-16:0) (s_3046) | cytoplasm | - | - | -
TAG (1-16:0, 2-18:1, 3-16:1) transport, ER membrane-lipid particle | triglyceride (1-16:0, 2-18:1, 3-16:1) (s_3020) ⇌ triglyceride (1-16:0, 2-18:1, 3-16:1) (s_3060) | cytoplasm | - | - | -
TAG (1-16:0, 2-18:1, 3-18:0) transport, ER membrane-lipid particle | triglyceride (1-16:0, 2-18:1, 3-18:0) (s_3028) ⇌ triglyceride (1-16:0, 2-18:1, 3-18:0) (s_3068) | cytoplasm | - | - | -
TAG (1-16:0, 2-18:1, 3-18:1) transport, ER membrane-lipid particle | triglyceride (1-16:0, 2-18:1, 3-18:1) (s_3036) ⇌ triglyceride (1-16:0, 2-18:1, 3-18:1) (s_3076) | cytoplasm | - | - | -
TAG (1-16:1, 2-18:1, 3-16:0) transport, ER membrane-lipid particle | triglyceride (1-16:1, 2-18:1, 3-16:0) (s_3014) ⇌ triglyceride (1-16:1, 2-18:1, 3-16:0) (s_3050) | cytoplasm | - | - | -
TAG (1-16:1, 2-18:1, 3-16:1) transport, ER membrane-lipid particle | triglyceride (1-16:1, 2-18:1, 3-16:1) (s_3022) ⇌ triglyceride (1-16:1, 2-18:1, 3-16:1) (s_3062) | cytoplasm | - | - | -
TAG (1-16:1, 2-18:1, 3-18:0) transport, ER membrane-lipid particle | triglyceride (1-16:1, 2-18:1, 3-18:0) (s_3030) ⇌ triglyceride (1-16:1, 2-18:1, 3-18:0) (s_3070) | cytoplasm | - | - | -
TAG (1-16:1, 2-18:1, 3-18:1) transport, ER membrane-lipid particle | triglyceride (1-16:1, 2-18:1, 3-18:1) (s_3038) ⇌ triglyceride (1-16:1, 2-18:1, 3-18:1) (s_3078) | cytoplasm | - | - | -
TAG (1-18:0, 2-18:1, 3-16:0) transport, ER membrane-lipid particle | triglyceride (1-18:0, 2-18:1, 3-16:0) (s_3016) ⇌ triglyceride (1-18:0, 2-18:1, 3-16:0) (s_3054) | cytoplasm | - | - | -
TAG (1-18:0, 2-18:1, 3-16:1) transport, ER membrane-lipid particle | triglyceride (1-18:0, 2-18:1, 3-16:1) (s_3024) ⇌ triglyceride (1-18:0, 2-18:1, 3-16:1) (s_3064) | cytoplasm | - | - | -
TAG (1-18:0, 2-18:1, 3-18:0) transport, ER membrane-lipid particle | triglyceride (1-18:0, 2-18:1, 3-18:0) (s_3032) ⇌ triglyceride (1-18:0, 2-18:1, 3-18:0) (s_3072) | cytoplasm | - | - | -
TAG (1-18:0, 2-18:1, 3-18:1) transport, ER membrane-lipid particle | triglyceride (1-18:0, 2-18:1, 3-18:1) (s_3040) ⇌ triglyceride (1-18:0, 2-18:1, 3-18:1) (s_3080) | cytoplasm | - | - | -
TAG (1-18:1, 2-18:1, 3-16:0) transport, ER membrane-lipid particle | triglyceride (1-18:1, 2-18:1, 3-16:0) (s_3018) ⇌ triglyceride (1-18:1, 2-18:1, 3-16:0) (s_3058) | cytoplasm | - | - | -
TAG (1-18:1, 2-18:1, 3-16:1) transport, ER membrane-lipid particle | triglyceride (1-18:1, 2-18:1, 3-16:1) (s_3026) ⇌ triglyceride (1-18:1, 2-18:1, 3-16:1) (s_3066) | cytoplasm | - | - | -
TAG (1-18:1, 2-18:1, 3-18:0) transport, ER membrane-lipid particle | triglyceride (1-18:1, 2-18:1, 3-18:0) (s_3034) ⇌ triglyceride (1-18:1, 2-18:1, 3-18:0) (s_3074) | cytoplasm | - | - | -
TAG (1-18:1, 2-18:1, 3-18:1) transport, ER membrane-lipid particle | triglyceride (1-18:1, 2-18:1, 3-18:1) (s_3042) ⇌ triglyceride (1-18:1, 2-18:1, 3-18:1) (s_3082) | cytoplasm | - | - | -
episterol transport, ER membrane-lipid particle | episterol (s_3432) ⇌ episterol (s_3660) | cytoplasm | - | - | -
fecosterol transport, ER membrane-lipid particle | fecosterol (s_3435) ⇌ fecosterol (s_0703) | cytoplasm | - | - | -
lanosterol transport, ER membrane-lipid particle | lanosterol (s_3438) ⇌ lanosterol (s_3665) | cytoplasm | - | - | -
zymosterol transport, ER membrane-lipid particle | zymosterol (s_3444) ⇌ zymosterol (s_1572) | cytoplasm | - | - | -
ergosteryl palmitoleate transport, ER membrane-lipid particle | ergosteryl palmitoleate (s_3443) ⇌ ergosteryl palmitoleate (s_3656) | cytoplasm | - | - | -
ergosteryl oleate transport, ER membrane-lipid particle | ergosteryl oleate (s_3442) ⇌ ergosteryl oleate (s_3658) | cytoplasm | - | - | -
episteryl palmitoleate transport, ER membrane-lipid particle | episteryl palmitoleate (s_3434) ⇌ episteryl palmitoleate (s_3659) | cytoplasm | - | - | -
episteryl oleate transport, ER membrane-lipid particle | episteryl oleate (s_3433) ⇌ episteryl oleate (s_3661) | cytoplasm | - | - | -
fecosteryl palmitoleate transport, ER membrane-lipid particle | fecosteryl palmitoleate (s_3437) ⇌ fecosteryl palmitoleate (s_3662) | cytoplasm | - | - | -
fecosteryl oleate transport, ER membrane-lipid particle | fecosteryl oleate (s_3436) ⇌ fecosteryl oleate (s_3663) | cytoplasm | - | - | -
lanosteryl palmitoleate transport, ER membrane-lipid particle | lanosteryl palmitoleate (s_3440) ⇌ lanosteryl palmitoleate (s_3664) | cytoplasm | - | - | -
lanosteryl oleate transport, ER membrane-lipid particle | lanosteryl oleate (s_3439) ⇌ lanosteryl oleate (s_3666) | cytoplasm | - | - | -
zymosteryl palmitoleate transport, ER membrane-lipid particle | zymosteryl palmitoleate (s_3446) ⇌ zymosteryl palmitoleate (s_3667) | cytoplasm | - | - | -
zymosteryl oleate transport, ER membrane-lipid particle | zymosteryl oleate (s_3445) ⇌ zymosteryl oleate (s_3668) | cytoplasm | - | - | -
phosphatidylcholine (1-16:0, 2-16:1) transport, ER membrane-lipid particle | phosphatidylcholine (1-16:0, 2-16:1) (s_3207) ⇌ phosphatidylcholine (1-16:0, 2-16:1) (s_3693) | cytoplasm | - | - | -
phosphatidylcholine (1-16:1, 2-16:1) transport, ER membrane-lipid particle | phosphatidylcholine (1-16:1, 2-16:1) (s_3208) ⇌ phosphatidylcholine (1-16:1, 2-16:1) (s_3695) | cytoplasm | - | - | -
phosphatidylcholine (1-18:0, 2-16:1) transport, ER membrane-lipid particle | phosphatidylcholine (1-18:0, 2-16:1) (s_3209) ⇌ phosphatidylcholine (1-18:0, 2-16:1) (s_3697) | cytoplasm | - | - | -
phosphatidylcholine (1-18:1, 2-16:1) transport, ER membrane-lipid particle | phosphatidylcholine (1-18:1, 2-16:1) (s_3210) ⇌ phosphatidylcholine (1-18:1, 2-16:1) (s_3699) | cytoplasm | - | - | -
phosphatidylcholine (1-16:0, 2-18:1) transport, ER membrane-lipid particle | phosphatidylcholine (1-16:0, 2-18:1) (s_3211) ⇌ phosphatidylcholine (1-16:0, 2-18:1) (s_3701) | cytoplasm | - | - | -
phosphatidylcholine (1-16:1, 2-18:1) transport, ER membrane-lipid particle | phosphatidylcholine (1-16:1, 2-18:1) (s_3212) ⇌ phosphatidylcholine (1-16:1, 2-18:1) (s_3702) | cytoplasm | - | - | -
phosphatidylcholine (1-18:0, 2-18:1) transport, ER membrane-lipid particle | phosphatidylcholine (1-18:0, 2-18:1) (s_3213) ⇌ phosphatidylcholine (1-18:0, 2-18:1) (s_3703) | cytoplasm | - | - | -
phosphatidylcholine (1-18:1, 2-18:1) transport, ER membrane-lipid particle | phosphatidylcholine (1-18:1, 2-18:1) (s_3214) ⇌ phosphatidylcholine (1-18:1, 2-18:1) (s_3704) | cytoplasm | - | - | -
phosphatidylethanolamine (1-16:0, 2-16:1) transport, ER membrane-lipid particle | phosphatidylethanolamine (1-16:0, 2-16:1) (s_3181) ⇌ phosphatidylethanolamine (1-16:0, 2-16:1) (s_3705) | cytoplasm | - | - | -
phosphatidylethanolamine (1-16:1, 2-16:1) transport, ER membrane-lipid particle | phosphatidylethanolamine (1-16:1, 2-16:1) (s_3185) ⇌ phosphatidylethanolamine (1-16:1, 2-16:1) (s_3706) | cytoplasm | - | - | -
phosphatidylethanolamine (1-18:0, 2-16:1) transport, ER membrane-lipid particle | phosphatidylethanolamine (1-18:0, 2-16:1) (s_3187) ⇌ phosphatidylethanolamine (1-18:0, 2-16:1) (s_3707) | cytoplasm | - | - | -
phosphatidylethanolamine (1-18:1, 2-16:1) transport, ER membrane-lipid particle | phosphatidylethanolamine (1-18:1, 2-16:1) (s_3189) ⇌ phosphatidylethanolamine (1-18:1, 2-16:1) (s_3708) | cytoplasm | - | - | -
phosphatidylethanolamine (1-16:0, 2-18:1) transport, ER membrane-lipid particle | phosphatidylethanolamine (1-16:0, 2-18:1) (s_3191) ⇌ phosphatidylethanolamine (1-16:0, 2-18:1) (s_3686) | cytoplasm | - | - | -
phosphatidylethanolamine (1-16:1, 2-18:1) transport, ER membrane-lipid particle | phosphatidylethanolamine (1-16:1, 2-18:1) (s_3193) ⇌ phosphatidylethanolamine (1-16:1, 2-18:1) (s_3688) | cytoplasm | - | - | -
phosphatidylethanolamine (1-18:0, 2-18:1) transport, ER membrane-lipid particle | phosphatidylethanolamine (1-18:0, 2-18:1) (s_3195) ⇌ phosphatidylethanolamine (1-18:0, 2-18:1) (s_3690) | cytoplasm | - | - | -
phosphatidylethanolamine (1-18:1, 2-18:1) transport, ER membrane-lipid particle | phosphatidylethanolamine (1-18:1, 2-18:1) (s_3197) ⇌ phosphatidylethanolamine (1-18:1, 2-18:1) (s_3692) | cytoplasm | - | - | -
1-acylglycerophosphocholine (16:0) transport, ER membrane-lipid particle | 1-acylglycerophosphocholine (16:0) (s_3428) ⇌ 1-acylglycerophosphocholine (16:0) (s_3694) | cytoplasm | - | - | -
1-acylglycerophosphocholine (16:1) transport, ER membrane-lipid particle | 1-acylglycerophosphocholine (16:1) (s_3429) ⇌ 1-acylglycerophosphocholine (16:1) (s_3696) | cytoplasm | - | - | -
1-acylglycerophosphocholine (18:0) transport, ER membrane-lipid particle | 1-acylglycerophosphocholine (18:0) (s_3430) ⇌ 1-acylglycerophosphocholine (18:0) (s_3698) | cytoplasm | - | - | -
1-acylglycerophosphocholine (18:1) transport, ER membrane-lipid particle | 1-acylglycerophosphocholine (18:1) (s_3431) ⇌ 1-acylglycerophosphocholine (18:1) (s_3700) | cytoplasm | - | - | -
1-acylglycerophosphoethanolamine (16:0) transport, ER membrane-lipid particle | 1-acylglycerophosphoethanolamine (16:0) (s_3424) ⇌ 1-acylglycerophosphoethanolamine (16:0) (s_3685) | cytoplasm | - | - | -
1-acylglycerophosphoethanolamine (16:1) transport, ER membrane-lipid particle | 1-acylglycerophosphoethanolamine (16:1) (s_3425) ⇌ 1-acylglycerophosphoethanolamine (16:1) (s_3687) | cytoplasm | - | - | -
1-acylglycerophosphoethanolamine (18:0) transport, ER membrane-lipid particle | 1-acylglycerophosphoethanolamine (18:0) (s_3426) ⇌ 1-acylglycerophosphoethanolamine (18:0) (s_3689) | cytoplasm | - | - | -
1-acylglycerophosphoethanolamine (18:1) transport, ER membrane-lipid particle | 1-acylglycerophosphoethanolamine (18:1) (s_3427) ⇌ 1-acylglycerophosphoethanolamine (18:1) (s_3691) | cytoplasm | - | - | -
phosphatidate (1-16:0, 2-18:1) transport, lipid particle-ER membrane | phosphatidate (1-16:0, 2-18:1) (s_2962) ⇌ phosphatidate (1-16:0, 2-18:1) (s_2955) | cytoplasm | - | - | -
phosphatidate (1-16:1, 2-18:1) transport, lipid particle-ER membrane | phosphatidate (1-16:1, 2-18:1) (s_2963) ⇌ phosphatidate (1-16:1, 2-18:1) (s_2957) | cytoplasm | - | - | -
phosphatidate (1-18:0, 2-18:1) transport, lipid particle-ER membrane | phosphatidate (1-18:0, 2-18:1) (s_2964) ⇌ phosphatidate (1-18:0, 2-18:1) (s_2959) | cytoplasm | - | - | -
phosphatidate (1-18:1, 2-18:1) transport, lipid particle-ER membrane | phosphatidate (1-18:1, 2-18:1) (s_2965) ⇌ phosphatidate (1-18:1, 2-18:1) (s_2961) | cytoplasm | - | - | -